A KEGG organism pathway
Organism: Halorhabdus sp. SVX81 (Prokaryotes > Archaea > Methanobacteriota > Halorhabdus)
Projected from a reference pathway through KEGG orthologs, so not all of it need apply to this organism.

[Reaction sequence 1]
Step 1: Nitrate => Nitrite. Nitrite + Acceptor + H2O <=> Nitrate + Reduced acceptor (R00798, EC 1.7.99.-). Catalysed by nitrate reductase / nitrite oxidoreductase, alpha subunit: narG (SVXHr_1369); nitrate reductase / nitrite oxidoreductase, beta subunit: narH (SVXHr_1370); assimilatory nitrate reductase catalytic subunit: narB2 (SVXHr_1498).
Step 2: Nitrite => Ammonia. Ammonia + 2 H2O + 6 Oxidized ferredoxin <=> Nitrite + 6 Reduced ferredoxin + 6 H+ (R00790, EC 1.7.7.1). Catalysed by ferredoxin-nitrite reductase: SVXHr_0298, nirA (SVXHr_1500), nirA2 (SVXHr_1508), nirA3 (SVXHr_2799).

[Further reactions]
  Nitrogen => Ammonia. 16 ATP + Nitrogen + 8 Reduced ferredoxin + 8 H+ + 16 H2O <=> 16 Orthophosphate + 16 ADP + 8 Oxidized ferredoxin + 2 Ammonia + Hydrogen (R05185, EC 1.18.6.1). Catalysed by nitrogenase molybdenum-iron protein alpha chain: nifD (SVXHr_0599); nitrogenase iron protein NifH: nifH (SVXHr_0601); nitrogenase molybdenum-iron protein beta chain: nifK (SVXHr_0598).
  Nitrite => Nitric oxide. Nitric oxide + H2O + Ferricytochrome c <=> Nitrite + Ferrocytochrome c + H+ (R00783, EC 1.7.2.1). Catalysed by nitrite reductase (NO-forming): nirK (SVXHr_1381).
  Nitrite => Nitric oxide. Nitric oxide + H2O + Oxidized azurin <=> Nitrite + Reduced azurin + H+ (R00785, EC 1.7.2.1). Catalysed by nitrite reductase (NO-forming): nirK.
  Nitrate => Nitrite. Nitrate + Hydroquinone <=> Nitrite + Quinone + H2O (R09497, EC 1.7.5.1). Catalysed by nitrate reductase / nitrite oxidoreductase, alpha subunit: narG; nitrate reductase / nitrite oxidoreductase, beta subunit: narH.

This pathway is Nitrogen cycle - Halorhabdus sp. SVX81.
KEGG pathway hasv01310
Class: Pathway map

[Modules complete in this genome]
  Assimilatory nitrate reduction, nitrate => ammonia (M00531)
  Nitrogen fixation, nitrogen => ammonia (M00175)
